Pathway: Biosynthesis of cofactors - Thermobifida fusca (part 2 of 2)
KEGG pathway tfu01240
Organism: Thermobifida fusca (Prokaryotes > Bacteria > Actinomycetota > Thermobifida)
The steps and any description are KEGG's general ones. This genome's genes are matched to them by orthology.

Riboflavin biosynthesis, plants and bacteria, GTP => riboflavin/FMN/FAD (module M00125, partly present):
6. 5-Amino-6-(1-D-ribitylamino)uracil + L-3,4-Dihydroxybutan-2-one 4-phosphate => 6,7-Dimethyl-8-(D-ribityl)lumazine. 5-Amino-6-(1-D-ribitylamino)uracil + L-3,4-Dihydroxybutan-2-one 4-phosphate <=> 6,7-Dimethyl-8-(D-ribityl)lumazine + 2 H2O + Orthophosphate (R04457, EC 2.5.1.78). Catalysed by 6,7-dimethyl-8-ribityllumazine synthase: Tfu_1081.
7. 6,7-Dimethyl-8-(D-ribityl)lumazine => Riboflavin. 2 6,7-Dimethyl-8-(D-ribityl)lumazine <=> Riboflavin + 5-Amino-6-(1-D-ribitylamino)uracil (R00066, EC 2.5.1.9). Catalysed by riboflavin synthase: Tfu_1078.
8. Riboflavin => FMN. ATP + Riboflavin <=> ADP + FMN (R00549, EC 2.7.1.26). Catalysed by riboflavin kinase / FMN adenylyltransferase: Tfu_0782.
9. FMN => FAD. ATP + FMN <=> Diphosphate + FAD (R00161, EC 2.7.7.2). Catalysed by riboflavin kinase / FMN adenylyltransferase: Tfu_0782.

Thiamine biosynthesis, prokaryotes, AIR (+ DXP/glycine) => TMP/TPP (module M00895, partly present):
1. Sulfur-carrier protein => Adenylyl-[sulfur-carrier protein]. Reaction R07459. No gene is listed for this step.
2. Adenylyl-[sulfur-carrier protein] => Thiocarboxy-[sulfur-carrier protein]. [Enzyme]-S-sulfanylcysteine + Adenylyl-[sulfur-carrier protein] + Reduced acceptor <=> AMP + Thiocarboxy-[sulfur-carrier protein] + [Enzyme]-cysteine + Acceptor (R07461, EC 2.8.1.4). Catalysed by tRNA uracil 4-sulfurtransferase: Tfu_1038.
3. New starting compound: Glycine => Iminoglycine. Glycine + Oxygen <=> Iminoglycine + Hydrogen peroxide (R07463, EC 1.4.3.19). Catalysed by glycine oxidase: Tfu_1044.
4. 1-Deoxy-D-xylulose 5-phosphate + Iminoglycine + Thiocarboxy-[sulfur-carrier protein] => 2-[(2R,5Z)-2-Carboxy-4-methylthiazol-5(2H)-ylidene]ethyl phosphate. 1-Deoxy-D-xylulose 5-phosphate + Iminoglycine + Thiocarboxy-[sulfur-carrier protein] <=> 2-[(2R,5Z)-2-Carboxy-4-methylthiazol-5(2H)-ylidene]ethyl phosphate + Sulfur-carrier protein + 2 H2O (R10247, EC 2.8.1.10). Catalysed by thiazole synthase: Tfu_1042.
5. 2-[(2R,5Z)-2-Carboxy-4-methylthiazol-5(2H)-ylidene]ethyl phosphate => 2-(2-Carboxy-4-methylthiazol-5-yl)ethyl phosphate. Reaction R09977. No gene is listed for this step.
6. New starting compound: Aminoimidazole ribotide => 4-Amino-2-methyl-5-(phosphooxymethyl)pyrimidine. Reaction R03472. No gene is listed for this step.
7. 4-Amino-2-methyl-5-(phosphooxymethyl)pyrimidine => 4-Amino-5-hydroxymethyl-2-methylpyrimidine diphosphate. ATP + 4-Amino-2-methyl-5-(phosphooxymethyl)pyrimidine <=> ADP + 4-Amino-5-hydroxymethyl-2-methylpyrimidine diphosphate (R04509, EC 2.7.4.7). Catalysed by hydroxymethylpyrimidine/phosphomethylpyrimidine kinase: Tfu_2250.
8. 4-Amino-5-hydroxymethyl-2-methylpyrimidine diphosphate + 2-(2-Carboxy-4-methylthiazol-5-yl)ethyl phosphate => Thiamin monophosphate. 4-Amino-5-hydroxymethyl-2-methylpyrimidine diphosphate + 2-(2-Carboxy-4-methylthiazol-5-yl)ethyl phosphate <=> Thiamin monophosphate + Diphosphate + CO2 (R10712, EC 2.5.1.3). Catalysed by thiamine-phosphate pyrophosphorylase: Tfu_1046.
9. Thiamin monophosphate => Thiamin diphosphate. ATP + Thiamin monophosphate <=> ADP + Thiamin diphosphate (R00617, EC 2.7.4.16). Catalysed by thiamine-monophosphate kinase: Tfu_0643.

Pantothenate biosynthesis, valine/L-aspartate => pantothenate (module M00119, partly present):
1. L-Valine <=> 3-Methyl-2-oxobutanoic acid. L-Valine + 2-Oxoglutarate <=> 3-Methyl-2-oxobutanoic acid + L-Glutamate (R01214, EC 2.6.1.42). Catalysed by branched-chain amino acid aminotransferase: Tfu_0616, Tfu_2112.
2. 3-Methyl-2-oxobutanoic acid => 2-Dehydropantoate. 5,10-Methylenetetrahydrofolate + 3-Methyl-2-oxobutanoic acid + H2O <=> Tetrahydrofolate + 2-Dehydropantoate (R01226, EC 2.1.2.11). Catalysed by 3-methyl-2-oxobutanoate hydroxymethyltransferase: Tfu_0981.
3. 2-Dehydropantoate => (R)-Pantoate. Reaction R02472. No gene is listed for this step.
4. New starting compound: L-Aspartate => beta-Alanine. L-Aspartate <=> beta-Alanine + CO2 (R00489, EC 4.1.1.11). Catalysed by aspartate 1-decarboxylase: Tfu_1862.
5. (R)-Pantoate + beta-Alanine => Pantothenate. ATP + (R)-Pantoate + beta-Alanine <=> AMP + Diphosphate + Pantothenate (R02473, EC 6.3.2.1). Catalysed by pantoate--beta-alanine ligase: Tfu_2884.

Molybdenum cofactor biosynthesis, GTP => molybdenum cofactor (module M00880, partly present):
1. GTP => (8S)-3',8-Cyclo-7,8-dihydroguanosine 5'-triphosphate. GTP + S-Adenosyl-L-methionine + Reduced acceptor <=> (8S)-3',8-Cyclo-7,8-dihydroguanosine 5'-triphosphate + 5'-Deoxyadenosine + L-Methionine + Acceptor (R09394, EC 4.1.99.22). Catalysed by GTP 3',8-cyclase: Tfu_1348.
2. (8S)-3',8-Cyclo-7,8-dihydroguanosine 5'-triphosphate => Precursor Z. (8S)-3',8-Cyclo-7,8-dihydroguanosine 5'-triphosphate + H2O <=> Precursor Z + Diphosphate (R11372, EC 4.6.1.17). Catalysed by cyclic pyranopterin monophosphate synthase: Tfu_0375.
3. Precursor Z => Molybdopterin. Precursor Z + 2 Thiocarboxy-[sulfur-carrier protein] <=> Molybdopterin + 2 Sulfur-carrier protein (R09395, EC 2.8.1.12). Catalysed by molybdopterin synthase catalytic subunit: Tfu_0538.
4. Molybdopterin => Adenylated molybdopterin. Reaction R09726. No gene is listed for this step.
5. Adenylated molybdopterin => Molybdoenzyme molybdenum cofactor. Adenylated molybdopterin + Molybdate <=> Molybdoenzyme molybdenum cofactor + AMP + H2O (R09735, EC 2.10.1.1). Catalysed by molybdopterin molybdotransferase: Tfu_0374, Tfu_2115.

C1-unit interconversion, prokaryotes (module M00140, partly present):
1. Tetrahydrofolate => 5,10-Methylenetetrahydrofolate. 5,10-Methylenetetrahydrofolate + Glycine + H2O <=> Tetrahydrofolate + L-Serine (R00945, EC 2.1.2.1). Catalysed by glycine hydroxymethyltransferase: Tfu_2353.
2. 5,10-Methylenetetrahydrofolate <=> 5,10-Methenyltetrahydrofolate. 5,10-Methylenetetrahydrofolate + NADP+ <=> 5,10-Methenyltetrahydrofolate + NADPH (R01220, EC 1.5.1.5). Catalysed by methylenetetrahydrofolate dehydrogenase (NADP+) / methenyltetrahydrofolate cyclohydrolase: Tfu_2571.
3. 5,10-Methenyltetrahydrofolate <=> 10-Formyltetrahydrofolate. 5,10-Methenyltetrahydrofolate + H2O <=> 10-Formyltetrahydrofolate + H+ (R01655, EC 3.5.4.9). Catalysed by methylenetetrahydrofolate dehydrogenase (NADP+) / methenyltetrahydrofolate cyclohydrolase: Tfu_2571.
4. 10-Formyltetrahydrofolate => Tetrahydrofolate. Reaction R00943. No gene is listed for this step.

NAD biosynthesis, aspartate => quinolinate => NAD (module M00115, partly present):
1. L-Aspartate => Iminoaspartate. Reaction R00481 or R07410 or R07407. No gene is listed for this step.
2. Iminoaspartate => Quinolinate. Quinolinate + 2 H2O + Orthophosphate <=> Iminoaspartate + Glycerone phosphate (R04292, EC 2.5.1.72). Catalysed by quinolinate synthase: Tfu_0575.
3. Quinolinate => Nicotinate D-ribonucleotide. Reaction R03348. No gene is listed for this step.
4. Nicotinate D-ribonucleotide => Deamino-NAD+. ATP + Nicotinate D-ribonucleotide <=> Diphosphate + Deamino-NAD+ (R03005, EC 2.7.7.18). Catalysed by nicotinate-nucleotide adenylyltransferase: Tfu_2171.
5. Deamino-NAD+ => NAD+. ATP + Deamino-NAD+ + L-Glutamine + H2O <=> AMP + Diphosphate + NAD+ + L-Glutamate (R00257, EC 6.3.5.1). Catalysed by NAD+ synthase (glutamine-hydrolysing): Tfu_0983.

Further reactions:
  Cobalt-sirohydrochlorin => Cobalt-factor III. Cobalt-sirohydrochlorin + S-Adenosyl-L-methionine <=> Cobalt-factor III + S-Adenosyl-L-homocysteine (R05808, EC 2.1.1.151). Catalysed by precorrin-2 C20-methyltransferase / precorrin-3B C17-methyltransferase: Tfu_0316.
  Cobalt-precorrin 4 => Cobalt-precorrin 5A. Cobalt-precorrin 4 + S-Adenosyl-L-methionine <=> Cobalt-precorrin 5A + S-Adenosyl-L-homocysteine (R05810, EC 2.1.1.271). Catalysed by precorrin-4/cobalt-precorrin-4 C11-methyltransferase: Tfu_0315.
  Cobalt-precorrin 6 => Cobalt-dihydro-precorrin 6. Cobalt-precorrin 6 + NADH + H+ <=> Cobalt-dihydro-precorrin 6 + NAD+ (R05812, EC 1.3.1.106). Catalysed by precorrin-6A/cobalt-precorrin-6A reductase: Tfu_0310.
  Cobalt-dihydro-precorrin 6 => Cobalt-precorrin 7. Cobalt-dihydro-precorrin 6 + S-Adenosyl-L-methionine <=> Cobalt-precorrin 7 + S-Adenosyl-L-homocysteine + CO2 (R07774, EC 2.1.1.196). Catalysed by precorrin-6B C5,15-methyltransferase / cobalt-precorrin-6B C5,C15-methyltransferase: Tfu_0314.
  Cobalt-precorrin 7 => Cobalt-precorrin 8. Cobalt-precorrin 7 + S-Adenosyl-L-methionine <=> Cobalt-precorrin 8 + S-Adenosyl-L-homocysteine (R07775, EC 2.1.1.289). Catalysed by precorrin-6B C5,15-methyltransferase / cobalt-precorrin-6B C5,C15-methyltransferase: Tfu_0314.
  Cobalt-precorrin 8 <=> Cobyrinate (R05814, EC 5.4.99.60). Catalysed by precorrin-8X/cobalt-precorrin-8 methylmutase: Tfu_0317.
  Cobyrinate => Cob(II)yrinate a,c diamide. Cobyrinate + 2 L-Glutamine + 2 ATP + 2 H2O <=> Cob(II)yrinate a,c diamide + 2 L-Glutamate + 2 ADP + 2 Orthophosphate (R05815, EC 6.3.5.11). Catalysed by cobyrinic acid a,c-diamide synthase: Tfu_0311.
  Malonyl-[acp] methyl ester => 3-Ketoglutaryl-[acp] methyl ester. Malonyl-[acp] methyl ester + Malonyl-[acyl-carrier protein] <=> 3-Ketoglutaryl-[acp] methyl ester + CO2 + Acyl-carrier protein (R10115, EC 2.3.1.179). Catalysed by 3-oxoacyl-[acyl-carrier-protein] synthase II: Tfu_1976.
  3-Ketoglutaryl-[acp] methyl ester => 3-Hydroxyglutaryl-[acp] methyl ester. 3-Ketoglutaryl-[acp] methyl ester + NADPH + H+ <=> 3-Hydroxyglutaryl-[acp] methyl ester + NADP+ (R10116, EC 1.1.1.100). Catalysed by 3-oxoacyl-[acyl-carrier protein] reductase: Tfu_1843, Tfu_2308.
  Glutaryl-[acp] methyl ester => 3-Ketopimeloyl-[acp] methyl ester. Glutaryl-[acp] methyl ester + Malonyl-[acyl-carrier protein] <=> 3-Ketopimeloyl-[acp] methyl ester + CO2 + Acyl-carrier protein (R10119, EC 2.3.1.179). Catalysed by 3-oxoacyl-[acyl-carrier-protein] synthase II: Tfu_1976.
  3-Ketopimeloyl-[acp] methyl ester => 3-Hydroxypimeloyl-[acp] methyl ester. 3-Ketopimeloyl-[acp] methyl ester + NADPH + H+ <=> 3-Hydroxypimeloyl-[acp] methyl ester + NADP+ (R10120, EC 1.1.1.100). Catalysed by 3-oxoacyl-[acyl-carrier protein] reductase: Tfu_1843, Tfu_2308.
  2-Methoxy-6-all-trans-polyprenyl-1,4-benzoquinol => 5-Methoxy-2-methyl-3-(all-trans-polyprenyl)benzene-1,4-diol. S-Adenosyl-L-methionine + 2-Methoxy-6-all-trans-polyprenyl-1,4-benzoquinol <=> S-Adenosyl-L-homocysteine + 5-Methoxy-2-methyl-3-(all-trans-polyprenyl)benzene-1,4-diol (R09737, EC 2.1.1.201). Catalysed by demethylmenaquinone methyltransferase / 2-methoxy-6-polyprenyl-1,4-benzoquinol methylase: Tfu_2697.
  L-Tryptophan => L-Formylkynurenine. L-Tryptophan + Oxygen <=> L-Formylkynurenine (R00678, EC 1.13.11.11). Catalysed by tryptophan 2,3-dioxygenase: Tfu_0921.
  3-Hydroxy-L-kynurenine => 3-Hydroxyanthranilate. 3-Hydroxy-L-kynurenine + H2O <=> 3-Hydroxyanthranilate + L-Alanine (R02668, EC 3.7.1.3). Catalysed by kynureninase: Tfu_0922.
  D-Fructose 6-phosphate => D-Mannose 6-phosphate. D-Mannose 6-phosphate <=> D-Fructose 6-phosphate (R00772, EC 5.3.1.8). Catalysed by mannose-6-phosphate isomerase: Tfu_0016.
  7,8-Dihydroneopterin => 6-(Hydroxymethyl)-7,8-dihydropterin. 7,8-Dihydroneopterin <=> Glycolaldehyde + 6-(Hydroxymethyl)-7,8-dihydropterin (R03504, EC 4.1.2.25). Catalysed by 7,8-dihydroneopterin aldolase/epimerase/oxygenase: Tfu_2891.
  6-(Hydroxymethyl)-7,8-dihydropterin => Dihydropteroate. 6-(Hydroxymethyl)-7,8-dihydropterin + 4-Aminobenzoate <=> Dihydropteroate + H2O (R03066, EC 2.5.1.15). Catalysed by dihydropteroate synthase: Tfu_2893.
  6-Hydroxymethyl-7,8-dihydropterin diphosphate => Dihydropteroate. 6-Hydroxymethyl-7,8-dihydropterin diphosphate + 4-Aminobenzoate <=> Diphosphate + Dihydropteroate (R03067, EC 2.5.1.15). Catalysed by dihydropteroate synthase: Tfu_2893.
  Dihydropteroate => Dihydrofolate. ATP + Dihydropteroate + L-Glutamate <=> ADP + Orthophosphate + Dihydrofolate (R02237, EC 6.3.2.12, 6.3.2.17). Catalysed by dihydrofolate synthase / folylpolyglutamate synthase: Tfu_2190.
  D-Glucose 1-phosphate => UDP-glucose. UTP + D-Glucose 1-phosphate <=> Diphosphate + UDP-glucose (R00289, EC 2.7.7.9). Catalysed by UTP--glucose-1-phosphate uridylyltransferase: Tfu_0373.
  UDP-glucose => UDP-glucuronate. UDP-glucose + H2O + 2 NAD+ <=> UDP-glucuronate + 2 NADH + 2 H+ (R00286, EC 1.1.1.22). Catalysed by UDPglucose 6-dehydrogenase: Tfu_2544.
  2-Oxo-3-hydroxy-4-phosphobutanoate <=> O-Phospho-4-hydroxy-L-threonine. O-Phospho-4-hydroxy-L-threonine + 2-Oxoglutarate <=> 2-Oxo-3-hydroxy-4-phosphobutanoate + L-Glutamate (R05085, EC 2.6.1.52). Catalysed by phosphoserine aminotransferase: Tfu_0246.
  Pyridoxine phosphate => Pyridoxal phosphate. Pyridoxine phosphate + Oxygen <=> Hydrogen peroxide + Pyridoxal phosphate (R00278, EC 1.4.3.5). Catalysed by pyridoxamine 5'-phosphate oxidase: Tfu_0248.
  (2S)-2-Phospholactate => (2S)-Lactyl-2-diphospho-5'-guanosine. (2S)-2-Phospholactate + GTP <=> (2S)-Lactyl-2-diphospho-5'-guanosine + Diphosphate (R09397, EC 2.7.7.68). Catalysed by 2-phospho-L-lactate/phosphoenolpyruvate guanylyltransferase: Tfu_0629.
  (2S)-Lactyl-2-diphospho-5'-guanosine + 7,8-Didemethyl-8-hydroxy-5-deazariboflavin => Coenzyme F420-0. 7,8-Didemethyl-8-hydroxy-5-deazariboflavin + (2S)-Lactyl-2-diphospho-5'-guanosine <=> Coenzyme F420-0 + GMP (R09398, EC 2.7.8.28). Catalysed by LPPG:FO 2-phospho-L-lactate transferase: Tfu_2517.
  3-Aminopropanal => beta-Alanine. 3-Aminopropanal + NAD+ + H2O <=> beta-Alanine + NADH + H+ (R00904, EC 1.2.1.3). Catalysed by aldehyde dehydrogenase (NAD+): Tfu_1471, Tfu_1776.
  D-Ribose 5-phosphate + D-Glyceraldehyde 3-phosphate + L-Glutamine => Pyridoxal phosphate. D-Ribose 5-phosphate + D-Glyceraldehyde 3-phosphate + L-Glutamine <=> Pyridoxal phosphate + L-Glutamate + 3 H2O + Orthophosphate (R10089, EC 4.3.3.6). Catalysed by pyridoxal 5'-phosphate synthase pdxS subunit: Tfu_2099; pyridoxal 5'-phosphate synthase pdxT subunit: Tfu_2097.
  7,8-Dihydroneopterin 3'-triphosphate => 7,8-Dihydroneopterin. 7,8-Dihydroneopterin 3'-triphosphate + 3 H2O <=> 7,8-Dihydroneopterin + 3 Orthophosphate (R04620, EC 3.1.3.1). Catalysed by alkaline phosphatase D: Tfu_1673.
  Chorismate => 4-Amino-4-deoxychorismate. Chorismate + L-Glutamine <=> 4-Amino-4-deoxychorismate + L-Glutamate (R01716, EC 2.6.1.85). Catalysed by para-aminobenzoate synthetase: Tfu_1666.
  Phylloquinone => Phylloquinol. Phylloquinone + NADH + H+ <=> Phylloquinol + NAD+ (R03816, EC 1.6.5.2). Catalysed by NAD(P)H dehydrogenase (quinone): Tfu_1047.
  Heme => Heme O. Heme + H2O + trans,trans-Farnesyl diphosphate <=> Heme O + Diphosphate (R07411, EC 2.5.1.141). Catalysed by heme o synthase: Tfu_2001.
  Heme O => Heme A. Heme O + H2O + 2 Acceptor <=> Heme A + 2 Reduced acceptor (R07412, EC 1.17.99.9). Catalysed by heme a synthase: Tfu_1995.
  GTP => 7,8-Dihydroneopterin 3'-triphosphate. GTP + H2O <=> 7,8-Dihydroneopterin 3'-triphosphate + Formate (R00424, EC 3.5.4.16). Catalysed by GTP cyclohydrolase IA: Tfu_2894.
  4-Methyl-5-(2-phosphooxyethyl)thiazole + 4-Amino-5-hydroxymethyl-2-methylpyrimidine diphosphate => Thiamin monophosphate. 4-Amino-5-hydroxymethyl-2-methylpyrimidine diphosphate + 4-Methyl-5-(2-phosphooxyethyl)thiazole <=> Diphosphate + Thiamin monophosphate (R03223, EC 2.5.1.3). Catalysed by thiamine-phosphate pyrophosphorylase: Tfu_1046.
  Menaquinone => Menaquinol. Menaquinone + H+ + NADH <=> Menaquinol + NAD+ (R02964, EC 1.6.5.2). Catalysed by NAD(P)H dehydrogenase (quinone): Tfu_1047.
  NAD+ => NADP+. ATP + NAD+ <=> ADP + NADP+ (R00104, EC 2.7.1.23). Catalysed by NAD+ kinase: Tfu_2033.
  Tetrahydrofolate <=> THF-L-glutamate. ATP + Tetrahydrofolate + L-Glutamate <=> ADP + Orthophosphate + THF-L-glutamate (R00942, EC 6.3.2.17). Catalysed by dihydrofolate synthase / folylpolyglutamate synthase: Tfu_2190.
  Thiamine => 5-(2-Hydroxyethyl)-4-methylthiazole + 4-Amino-5-hydroxymethyl-2-methylpyrimidine. Thiamine + H2O <=> 4-Amino-5-hydroxymethyl-2-methylpyrimidine + 5-(2-Hydroxyethyl)-4-methylthiazole + H+ (R02133, EC 3.5.99.2). Catalysed by thiaminase (transcriptional activator TenA): putative transcriptional regulator (Tfu_2953).
  4-Amino-5-hydroxymethyl-2-methylpyrimidine => 4-Amino-2-methyl-5-(phosphooxymethyl)pyrimidine. ATP + 4-Amino-5-hydroxymethyl-2-methylpyrimidine <=> ADP + 4-Amino-2-methyl-5-(phosphooxymethyl)pyrimidine (R03471, EC 2.7.1.49). Catalysed by hydroxymethylpyrimidine/phosphomethylpyrimidine kinase: Tfu_2250.
  Enzyme N6-(dihydrolipoyl)lysine <=> Enzyme N6-(lipoyl)lysine. Enzyme N6-(dihydrolipoyl)lysine + NAD+ <=> Enzyme N6-(lipoyl)lysine + NADH + H+ (R07618, EC 1.8.1.4). Catalysed by dihydrolipoyl dehydrogenase: Tfu_0994.
  L-Methionine => S-Adenosyl-L-methionine. Orthophosphate + Diphosphate + S-Adenosyl-L-methionine <=> ATP + L-Methionine + H2O (R00177, EC 2.5.1.6). Catalysed by S-adenosylmethionine synthetase: Tfu_1065.
  Nicotinamide => Nicotinate. Nicotinamide + H2O <=> Nicotinate + Ammonia (R01268, EC 3.5.1.19). Catalysed by nicotinamidase/pyrazinamidase: Tfu_2374.
  Nicotinate => Nicotinate D-ribonucleotide. Nicotinate D-ribonucleotide + Diphosphate + ADP + Orthophosphate <=> Nicotinate + 5-Phospho-alpha-D-ribose 1-diphosphate + ATP + H2O + H+ (R01724, EC 6.3.4.21). Catalysed by nicotinate phosphoribosyltransferase: Tfu_2373.
  Cob(I)alamin => Cobamide coenzyme. ATP + Cob(I)alamin <=> Triphosphate + Cobamide coenzyme (R01492, EC 2.5.1.17). Catalysed by cob(I)alamin adenosyltransferase: Tfu_2404; cob(I)alamin adenosyltransferase: Tfu_0312.
  L-Cysteine => [Enzyme]-S-sulfanylcysteine. [Enzyme]-cysteine + L-Cysteine <=> [Enzyme]-S-sulfanylcysteine + L-Alanine (R07460, EC 2.8.1.7). Catalysed by cysteine desulfurase: Tfu_0595.
  THF-polyglutamate <=> THF-polyglutamate. ATP + THF-polyglutamate(n) + L-Glutamate <=> ADP + Orthophosphate + THF-polyglutamate(n+1) (R04241, EC 6.3.2.17). Catalysed by dihydrofolate synthase / folylpolyglutamate synthase: Tfu_2190.

Other genes on the map:
  Tfu_2890: 7,8-Dihydro-6-hydroxymethylpterin-pyrophosphokinase, HPPK [K00950; EC 2.7.6.3]

Modules complete in this genome:
  Adenine ribonucleotide biosynthesis, IMP => ADP,ATP (M00049)
  Pyrimidine ribonucleotide biosynthesis, UMP => UDP/UTP,CDP/CTP (M00052)
  Coenzyme A biosynthesis, pantothenate => CoA (M00120)
  Heme biosynthesis, plants and bacteria, glutamate => heme (M00121)
  Cobalamin biosynthesis, cobyrinate a,c-diamide => cobalamin (M00122)
  Siroheme biosynthesis, glutamyl-tRNA => siroheme (M00846)
  Lipoic acid biosynthesis, plants and bacteria, octanoyl-ACP => dihydrolipoyl-E2/H (M00881)
  Heme biosynthesis, bacteria, glutamyl-tRNA => coproporphyrin III => heme (M00926)
  Pyridoxal phosphate biosynthesis, R5P + glyceraldehyde-3P + glutamine => pyridoxal-P (M00916)
